Methionine Metabolism in Limosilactobacillus vaginalis
Subsystem of GEM_coregene_L_vaginalis_in_MRS (Wannesvb/2025_GEMS_syncom_vagina), a genome-scale metabolic model of Limosilactobacillus vaginalis. It holds 24 reactions and 13 genes.
The model file names no subsystems; reactions are grouped by the subsystem or pathway that their identifiers have in BiGG, VMH, KEGG or MetaCyc, so a group may be only a fragment of its pathway.

1. Acireductone dioxygenase, EC 1.13.11.54
   1,2-Dihydroxy-5-(methylthio)pent-1-en-3-one + O2 -> 4-Methylthio-2-oxobutanoate + Formate + H+  (cytosol)

2. Methionine transaminase, EC 2.6.1.5, 2.6.1.57
   4-Methylthio-2-oxobutanoate + L-Glutamate <-> 2-Oxoglutarate + H+ + L-Methionine  (cytosol)
   Genes: GCF_030371965_1_ASM3037196v1_protein_faa_WP_289525242_1

3. Methionine adenosyltransferase, EC 2.5.1.6
   ATP + H2O + L-Methionine -> S-Adenosyl-L-methionine + Phosphate + Diphosphate  (cytosol)
   Genes: GCF_027682185_1_ASM2768218v1_protein_faa_WP_098044772_1

4. Cytosine 5 methyltransferase, EC 2.1.1.37
   S-Adenosyl-L-methionine + Cytosine <-> 5-Methylcytosine + S-Adenosyl-L-homocysteine + H+  (cytosol)

5. S-adenosylhomocysteine nucleosidase, EC 3.2.2.9
   S-Adenosyl-L-homocysteine + H2O -> Adenine + S-Ribosyl-L-homocysteine  (cytosol)
   Genes: GCF_027156185_1_ASM2715618v1_protein_faa_WP_040531053_1

6. S-ribosylhomocysteine cleavage enzyme, EC 4.4.1.21
   S-Ribosyl-L-homocysteine -> 4,5-dihydroxy-2,3-pentanedione + L-Homocysteine  (cytosol)

7. 4,5-dihydroxy-2,3-pentanedione cyclization (spontaneous)
   4,5-dihydroxy-2,3-pentanedione -> (2R,4S)-2-methyl-2,4-dihydroxydihydrofuran-3-one  (cytosol)
   Genes: none (spontaneous)

8. (2R,4S)-2-methyl-2,3,3,4-tetrahydroxytetrahydrofuran synthesis (spontaneous)
   H2O + (2R,4S)-2-methyl-2,4-dihydroxydihydrofuran-3-one -> (2R,4S)-2-methyl-2,3,3,4-tetrahydroxytetrahydrofuran  (cytosol)
   Genes: none (spontaneous)

9. Homocysteine S-methyltransferase, EC 2.1.1.10
   S-Adenosyl-L-methionine + L-Homocysteine -> S-Adenosyl-L-homocysteine + H+ + L-Methionine  (cytosol)
   Genes: GCF_027156185_1_ASM2715618v1_protein_faa_WP_003716830_1

10. Methionine g lyase, EC 4.4.1.11
   H2O + L-Methionine -> 2-Oxobutanoate + Methanethiol + Ammonium  (cytosol)
   Genes: GCF_027156545_1_ASM2715654v1_protein_faa_WP_003717790_1

11. MS_1
   L-Homocysteine + 5 Methyltetrahydropteroyltri L glutamate C25H36N8O12 <-> Tetrahydropteroyltri L glutamate C24H34N8O12 + L-Methionine  (cytosol)
   Genes: GCF_027156625_1_ASM2715662v1_protein_faa_WP_098045244_1

12. Methionine synthase, EC 2.1.1.13
   5-Methyltetrahydrofolate + L-Homocysteine -> H+ + L-Methionine + 5,6,7,8-Tetrahydrofolate  (cytosol)

13. O succinylhomoserine lyase  H2S, EC 2.5.1.-, 2.5.1.48
   Hydrogen sulfide + O-Succinyl-L-homoserine <-> L-Homocysteine + Succinate + H+  (cytosol)
   Genes: GCF_905371805_1_SRR9217392_mag_bin_4_protein_faa_WP_278558645_1

14. O-succinylhomoserine lyase (H2S), EC 2.5.1.-, 2.5.1.48
   Hydrogen sulfide + O-Succinyl-L-homoserine <-> H+ + L-Homocysteine + Succinate  (cytosol)
   Genes: GCF_027156545_1_ASM2715654v1_protein_faa_WP_003717790_1 or GCF_030373865_1_ASM3037386v1_protein_faa_WP_289563954_1

15. Homoserine O trans acetylase, EC 2.3.1.31
   Acetyl-CoA + L-Homoserine -> O Acetyl L homoserine + CoA  (cytosol)
   Genes: GCF_027682185_1_ASM2768218v1_protein_faa_WP_263316527_1 or GCF_030373865_1_ASM3037386v1_protein_faa_WP_289563954_1

16. O acetylhomoserine  thiol  lyase, EC 2.5.1.49
   O Acetyl L homoserine + Hydrogen sulfide -> Acetate + H+ + L-Homocysteine  (cytosol)
   Genes: GCF_027156545_1_ASM2715654v1_protein_faa_WP_003717790_1 or GCF_030373865_1_ASM3037386v1_protein_faa_WP_289563954_1

17. Metb1 (rev), EC 2.5.1.48
   O Acetyl L homoserine + L-Cysteine <-> Acetate + L-Cystathionine + H+  (cytosol)
   Genes: GCF_027156545_1_ASM2715654v1_protein_faa_WP_003717790_1 or GCF_905371805_1_SRR9217392_mag_bin_4_protein_faa_WP_278558645_1

18. Cystathionine g lyase, EC 4.4.1.1
   L-Cystathionine + H2O -> 2-Oxobutanoate + L-Cysteine + Ammonium  (cytosol)
   Genes: GCF_027156545_1_ASM2715654v1_protein_faa_WP_003717790_1

19. O-succinylhomoserine lyase (L-cysteine), EC 2.5.1.48
   L-Cysteine + O-Succinyl-L-homoserine -> L-Cystathionine + H+ + Succinate  (cytosol)
   Genes: GCF_027156545_1_ASM2715654v1_protein_faa_WP_003717790_1 or GCF_905371805_1_SRR9217392_mag_bin_4_protein_faa_WP_278558645_1

20. Cystathionine b-lyase, EC 4.4.1.8
   L-Cystathionine + H2O -> L-Homocysteine + Ammonium + Pyruvate  (cytosol)
   Genes: GCF_027156545_1_ASM2715654v1_protein_faa_WP_003717790_1 or GCF_944325995_1_BRZ_HP_bin55_protein_faa_WP_003716341_1

21. Homoserine O-succinyltransferase, EC 2.3.1.46
   L-Homoserine + Succinyl-CoA -> CoA + O-Succinyl-L-homoserine  (cytosol)
   Genes: GCF_027682185_1_ASM2768218v1_protein_faa_WP_263316527_1

22. O succinylhomoserine lyase  elimination   reversible, EC 2.5.1.48, 4.2.99.9
   H2O + O-Succinyl-L-homoserine -> 2-Oxobutanoate + H+ + Ammonium + Succinate  (cytosol)
   Genes: GCF_027156545_1_ASM2715654v1_protein_faa_WP_003717790_1 or GCF_905371805_1_SRR9217392_mag_bin_4_protein_faa_WP_278558645_1

23. L-methionine-S-oxide reductase, EC 1.8.4.13, 1.8.4.14
   L-Methionine Sulfoxide + Reduced thioredoxin -> H2O + L-Methionine + Oxidized thioredoxin  (cytosol)
   Genes: GCF_009362935_1_ASM936293v1_protein_faa_WP_056974630_1 or GCF_020743255_1_ASM2074325v1_protein_faa_WP_003717694_1 or GCF_925282335_1_IM929_protein_faa_WP_003717045_1

24. L-methionine-R-sulfoxide reductase, EC 1.8.4.14
   L-methionine-R-sulfoxide + Reduced thioredoxin -> H2O + L-Methionine + Oxidized thioredoxin  (cytosol)
   Genes: GCF_009362935_1_ASM936293v1_protein_faa_WP_056974630_1 or GCF_020743255_1_ASM2074325v1_protein_faa_WP_003717694_1